Galactose metabolism in Escherichia coli DEC13D
Subsystem of AGORA2 Escherichia coli DEC13D, a genome-scale metabolic model of Escherichia coli DEC13D, version 2.01. It holds 15 reactions and 23 genes.

1. galactose-6-phosphate isomerase, EC 5.3.1.26
   6-Phospho-D-galactose ⇌ D-Tagatose 6-phosphate  (cytosol)
   Genes: WP_000151734.1 or BE23_RS22625

2. Galactitol-1-phosphate dehydrogenase, EC 1.1.1.251
   Galactitol 1-phosphate + NAD+ ⇌ H+ + NADH + D-Tagatose 6-phosphate  (cytosol)
   Genes: (WP_000844199.1 or BE23_RS12145) or (BE23_RS12145 or WP_000844199.1)

3. galactonate dehydratase, EC 4.2.1.6
   D-Galactonate → 2-Dehydro-3-deoxy-D-galactonate + H2O  (cytosol)
   Genes: BE23_RS04215 or BE23_RS04215

4. 2-dehydro-3-deoxygalactonokinase, EC 2.7.1.58
   2-Dehydro-3-deoxy-D-galactonate + ATP → 2-Dehydro-3-deoxy-D-galactonate 6-phosphate + ADP + H+  (cytosol)
   Genes: BE23_RS04205

5. 2-dehydro-3-deoxy-6-phosphogalactonate aldolase, EC 4.1.2.21
   2-Dehydro-3-deoxy-D-galactonate 6-phosphate ⇌ Glyceraldehyde 3-phosphate + Pyruvate  (cytosol)
   Genes: BE23_RS04210 or BE23_RS07230

6. Tagatose-bisphosphate aldolase, EC 4.1.2.40
   D-Tagatose 1,6-biphosphate ⇌ Dihydroxyacetone phosphate + Glyceraldehyde 3-phosphate  (cytosol)
   Genes: BE23_RS06810

7. galactitol-1-phosphate:NAD+ oxidoreductase
   Galactitol 1-phosphate + NAD+ ⇌ L-Tagatose 6-phosphate + NADH  (cytosol)
   Genes: WP_000844199.1 or BE23_RS12145

8. 3-Ketolactose galactohydrolase
   3-Ketolactose + H2O ⇌ 3-Keto-beta-D-galactose + beta D-glucose  (cytosol)
   Genes: BE23_RS21300

9. b-galactosidase, EC 3.2.1.23
   H2O + Lactose → D-Galactose + D-glucose  (cytosol)
   Genes: BE23_RS21300 or BE23_RS21300

10. Galactokinase, EC 2.7.1.6
   ATP + D-Galactose → ADP + D-galactopyranose 1-phosphate + H+  (cytosol)
   Genes: BE23_RS19420 or WP_000053415.1

11. Galactose-1-Phosphate Uridylyltransferase, EC 2.7.7.10, 2.7.7.64
   D-galactopyranose 1-phosphate + H+ + UTP ⇌ Diphosphate + UDP-D-galactose(2-)  (cytosol)
   Genes: BE23_RS19415 or WP_000191531.1

12. UDPglucose 4-Epimerase, EC 5.1.3.2
   UDPglucose ⇌ UDP-D-galactose(2-)  (cytosol)
   Genes: WP_000627856.1 or BE23_RS12365 or BE23_RS12440 or BE23_RS19410

13. UDPglucose-Hexose-1-Phosphate Uridylyltransferase, EC 2.7.7.12
   D-galactopyranose 1-phosphate + UDPglucose ⇌ D-Glucose 1-phosphate + UDP-D-galactose(2-)  (cytosol)

14. UTP-Glucose-1-Phosphate Uridylyltransferase, EC 2.7.7.9
   D-Glucose 1-phosphate + H+ + UTP ⇌ Diphosphate + UDPglucose  (cytosol)
   Genes: BE23_RS16645 or WP_000183075.1 or WP_000718995.1 or BE23_RS12370

15. 1,4-Lactone hydroxyacylhydrolase
   1,4-Lactone + H2O ⇌ 4-Hydroxyacid + H+  (cytosol)
   Genes: WP_000635545.1